One subsystem of BiGGr 562_22351, a genome-scale metabolic model of Escherichia coli (genome 562.22351): 7 reactions and 10 genes.
The model file names no subsystems; reactions are grouped by the subsystem or pathway that their identifiers have in BiGG, VMH, KEGG or MetaCyc, so a group may be only a fragment of its pathway.

1. Isocitrate lyase, EC 4.1.3.1
   isocitrate(3-) => glyoxylate + succinate(2-)  (cytosol)
   Genes: PMKJLEBF_04247

2. malate synthase, EC 2.3.3.9
   acetyl-CoA(4-) + glyoxylate + H2O => coenzyme A(4-) + hydron + (S)-malate(2-)  (cytosol)
   Genes: PMKJLEBF_04248 or PMKJLEBF_00357

3. malic enzyme (NAD), EC 1.1.1.38, 1.1.1.39
   (S)-malate(2-) + NAD(1-) => CO2 + NADH(2-) + pyruvate  (cytosol)
   Genes: PMKJLEBF_01979

4. malic enzyme (NADP), EC 1.1.1.40
   (S)-malate(2-) + NADP(3-) => CO2 + NADPH(4-) + pyruvate  (cytosol)
   Genes: PMKJLEBF_00983

5. inorganic triphosphatase, EC 3.6.1.25
   H2O + triphosphate(4-) => hydron + phosphate + diphosphate(3-)  (cytosol)
   Genes: PMKJLEBF_00954 or PMKJLEBF_00705 or PMKJLEBF_00261

6. phosphoenolpyruvate carboxykinase, EC 4.1.1.49
   ATP(4-) + oxaloacetate(2-) => ADP(3-) + CO2 + phosphonatoenolpyruvate  (cytosol)
   Genes: PMKJLEBF_04892

7. phosphoenolpyruvate carboxylase, EC 4.1.1.31
   CO2 + H2O + phosphonatoenolpyruvate => hydron + oxaloacetate(2-) + phosphate  (cytosol)
   Genes: PMKJLEBF_04308

Genes: PMKJLEBF_04892, PMKJLEBF_01979, PMKJLEBF_04247, PMKJLEBF_04308, PMKJLEBF_04248, PMKJLEBF_00357, PMKJLEBF_00983, PMKJLEBF_00954, PMKJLEBF_00705, PMKJLEBF_00261

Subsystem: Anaplerotic Reactions